A KEGG organism pathway
Organism: Turicibacter sp. H121 (Prokaryotes > Bacteria > other Bacillota > Turicibacter)
Projected from a reference pathway through KEGG orthologs, so not all of it need apply to this organism.

Reaction sequence 1:
(1) D-Fructose 6-phosphate => D-Glucosamine 6-phosphate. L-Glutamine + D-Fructose 6-phosphate <=> L-Glutamate + D-Glucosamine 6-phosphate (R00768, EC 2.6.1.16). Catalysed by glutamine---fructose-6-phosphate transaminase (isomerizing): AT726_06825.
(2) D-Glucosamine 6-phosphate => alpha-D-Glucosamine 1-phosphate. alpha-D-Glucosamine 1-phosphate <=> D-Glucosamine 6-phosphate (R02060, EC 5.4.2.10). Catalysed by phosphoglucosamine mutase: AT726_06820.
(3) alpha-D-Glucosamine 1-phosphate => N-Acetyl-alpha-D-glucosamine 1-phosphate. Acetyl-CoA + alpha-D-Glucosamine 1-phosphate <=> CoA + N-Acetyl-alpha-D-glucosamine 1-phosphate (R05332, EC 2.3.1.157). Catalysed by bifunctional UDP-N-acetylglucosamine pyrophosphorylase / glucosamine-1-phosphate N-acetyltransferase: glmU (AT726_05575).
(4) N-Acetyl-alpha-D-glucosamine 1-phosphate => UDP-N-acetyl-alpha-D-glucosamine. UTP + N-Acetyl-alpha-D-glucosamine 1-phosphate <=> Diphosphate + UDP-N-acetyl-alpha-D-glucosamine (R00416, EC 2.7.7.23). Catalysed by bifunctional UDP-N-acetylglucosamine pyrophosphorylase / glucosamine-1-phosphate N-acetyltransferase: glmU.
(5) UDP-N-acetyl-alpha-D-glucosamine => UDP-N-acetyl-3-(1-carboxyvinyl)-D-glucosamine. Phosphoenolpyruvate + UDP-N-acetyl-alpha-D-glucosamine <=> UDP-N-acetyl-3-(1-carboxyvinyl)-D-glucosamine + Orthophosphate (R00660, EC 2.5.1.7). Catalysed by UDP-N-acetylglucosamine 1-carboxyvinyltransferase: AT726_04945.
(6) UDP-N-acetyl-3-(1-carboxyvinyl)-D-glucosamine => UDP-N-acetylmuramate. UDP-N-acetylmuramate + NAD+ <=> UDP-N-acetyl-3-(1-carboxyvinyl)-D-glucosamine + NADH + H+ (R03191, EC 1.3.1.98). Catalysed by UDP-N-acetylmuramate dehydrogenase: AT726_00620. Alternatively: UDP-N-acetylmuramate + NADP+ <=> UDP-N-acetyl-3-(1-carboxyvinyl)-D-glucosamine + NADPH + H+ (R03192, EC 1.3.1.98). Catalysed by UDP-N-acetylmuramate dehydrogenase: AT726_00620.

Reaction sequence 2:
(1) alpha-D-Glucose => alpha-D-Glucose 6-phosphate. ATP + alpha-D-Glucose <=> ADP + alpha-D-Glucose 6-phosphate (R01786, EC 2.7.1.2). Catalysed by glucokinase: AT726_10580.
(2) alpha-D-Glucose 6-phosphate => D-Glucose 1-phosphate. D-Glucose 1-phosphate <=> alpha-D-Glucose 6-phosphate (R00959, EC 5.4.2.2). Catalysed by phosphoglucomutase: AT726_08790.
(3) D-Glucose 1-phosphate => UDP-glucose. UTP + D-Glucose 1-phosphate <=> Diphosphate + UDP-glucose (R00289, EC 2.7.7.9). Catalysed by UTP--glucose-1-phosphate uridylyltransferase: AT726_03340, AT726_05170.

Reaction sequence 3:
(1) alpha-D-Galactose => alpha-D-Galactose 1-phosphate. ATP + alpha-D-Galactose <=> ADP + alpha-D-Galactose 1-phosphate (R01092, EC 2.7.1.6). Catalysed by galactokinase: AT726_09020.
(2) alpha-D-Galactose 1-phosphate => UDP-alpha-D-galactose. UDP-glucose + alpha-D-Galactose 1-phosphate <=> D-Glucose 1-phosphate + UDP-alpha-D-galactose (R00955, EC 2.7.7.12). Catalysed by UDPglucose--hexose-1-phosphate uridylyltransferase: AT726_09025.

Reaction sequence 4 (genes listed for only part of it):
(1) UDP-N-acetyl-alpha-D-glucosamine => N-Acetyl-D-mannosamine. UDP-N-acetyl-alpha-D-glucosamine + H2O <=> N-Acetyl-D-mannosamine + UDP (R00414, EC 3.2.1.183). Catalysed by UDP-N-acetylglucosamine 2-epimerase (hydrolysing): AT726_03455.
(2) N-Acetyl-D-mannosamine => N-Acetylneuraminate. N-Acetylneuraminate + Orthophosphate <=> N-Acetyl-D-mannosamine + Phosphoenolpyruvate + H2O (R01804, EC 2.5.1.56). Catalysed by N-acetylneuraminate synthase: AT726_03460.
(3) N-Acetylneuraminate <=> CMP-N-acetylneuraminate. Reaction R01117. No gene is listed for this step.

Further reactions:
- UDP-N-acetyl-alpha-D-glucosamine => UDP-2-acetamido-2,6-dideoxy-beta-L-arabino-hexos-4-ulose. UDP-N-acetyl-alpha-D-glucosamine <=> UDP-2-acetamido-2,6-dideoxy-beta-L-arabino-hexos-4-ulose + H2O (R09697, EC 4.2.1.115). Catalysed by UDP-N-acetylglucosamine 4,6-dehydratase: AT726_12405.
- N-Acetyl-D-mannosamine 6-phosphate => N-Acetylneuraminate 9-phosphate. N-Acetylneuraminate 9-phosphate + Orthophosphate <=> N-Acetyl-D-mannosamine 6-phosphate + Phosphoenolpyruvate + H2O (R04435, EC 2.5.1.56). Catalysed by N-acetylneuraminate synthase: AT726_03460.
- dTDP-4-dehydro-beta-L-rhamnose => dTDP-L-rhamnose. dTDP-L-rhamnose + NADP+ <=> dTDP-4-dehydro-beta-L-rhamnose + NADPH + H+ (R02777, EC 1.1.1.133). Catalysed by dTDP-4-dehydrorhamnose reductase: AT726_12400.
- UDP-glucose => UDP-glucuronate. UDP-glucose + H2O + 2 NAD+ <=> UDP-glucuronate + 2 NADH + 2 H+ (R00286, EC 1.1.1.22). Catalysed by UDPglucose 6-dehydrogenase: AT726_03390.
- N,N'-Diacetyllegionaminate => CMP-N,N'-diacetyllegionaminate. CTP + N,N'-Diacetyllegionaminate <=> CMP-N,N'-diacetyllegionaminate + Diphosphate (R10182, EC 2.7.7.82). Catalysed by CMP-N,N'-diacetyllegionaminic acid synthase: AT726_03470.
- UDP-glucose <=> UDP-alpha-D-galactose (R00291, EC 5.1.3.2). Catalysed by UDP-glucose 4-epimerase: AT726_09030, AT726_10795.
- D-Glucose 1-phosphate => ADP-glucose. ATP + D-Glucose 1-phosphate <=> Diphosphate + ADP-glucose (R00948, EC 2.7.7.27). Catalysed by glucose-1-phosphate adenylyltransferase: glgC (AT726_09145), AT726_09515.
- alpha-D-Glucose 6-phosphate <=> D-Fructose 6-phosphate (R13199, EC 5.3.1.9). Catalysed by glucose-6-phosphate isomerase: AT726_02905.
- D-Fructose => D-Fructose 6-phosphate. ATP + D-Fructose <=> ADP + D-Fructose 6-phosphate (R00760, EC 2.7.1.4). Catalysed by fructokinase: AT726_01995, AT726_09430.

Name of this pathway: Biosynthesis of nucleotide sugars - Turicibacter sp. H121
KEGG pathway tur01250
Class: Pathway map

Modules complete in this genome:
- UDP-Glc biosynthesis, Glc => UDP-Glc (M00549)
- UDP-Gal biosynthesis, Gal => UDP-Gal (M00554)
- UDP-GlcNAc biosynthesis, prokaryotes, Fru-6P => UDP-GlcNAc (M00909)
- UDP-MurNAc biosynthesis, Fru-6P => UDP-MurNAc (M00995)
